Reactions with no subsystem in Homo sapiens (part 72 of 94)
Subsystem of ecHuman-GEM-isozyme (HanhanXioyoge/ECOMAP), a genome-scale metabolic model of Homo sapiens. It holds 22044 reactions and 1890 genes.

16776. MAR06658_EXP_4, EC 1.14.14.1
   H+ + NADPH + O2 + retinoate -> 18-hydroxy-all-trans-retinoate + H2O + NADP+  (endoplasmic reticulum)
   Genes: CYP2C18

16777. MAR06658_EXP_5, EC 1.14.14.1
   H+ + NADPH + O2 + retinoate -> 18-hydroxy-all-trans-retinoate + H2O + NADP+  (endoplasmic reticulum)
   Genes: CYP2E1

16778. MAR06658_EXP_6, EC 1.14.14.1
   H+ + NADPH + O2 + retinoate -> 18-hydroxy-all-trans-retinoate + H2O + NADP+  (endoplasmic reticulum)
   Genes: CYP2J2

16779. MAR06658_EXP_7, EC 1.14.14.1
   H+ + NADPH + O2 + retinoate -> 18-hydroxy-all-trans-retinoate + H2O + NADP+  (endoplasmic reticulum)
   Genes: CYP19A1

16780. MAR06658_EXP_8, EC 1.14.14.1
   H+ + NADPH + O2 + retinoate -> 18-hydroxy-all-trans-retinoate + H2O + NADP+  (endoplasmic reticulum)
   Genes: CYP1B1

16781. MAR06658_EXP_9, EC 1.14.14.1
   H+ + NADPH + O2 + retinoate -> 18-hydroxy-all-trans-retinoate + H2O + NADP+  (endoplasmic reticulum)
   Genes: CYP2C9

16782. (reversible)
   retinoate -> 9-cis-retinoate  (endoplasmic reticulum)

16783. (reversible), EC 1.2.1.36
   9-cis-retinoate + 2 H+ + NADH -> 9-cis-retinal + H2O + NAD+  (endoplasmic reticulum)
   Genes: ALDH1A2

16784. MAR06652_EXP_1, EC 1.2.1.36
   9-cis-retinal + H2O + NAD+ -> 9-cis-retinoate + 2 H+ + NADH  (endoplasmic reticulum)
   Genes: ALDH1A2

16785. (reversible), EC 1.2.1.36
   9-cis-retinoate + 2 H+ + NADH -> 9-cis-retinal + H2O + NAD+  (endoplasmic reticulum)
   Genes: ALDH1A1

16786. MAR06652_EXP_2, EC 1.2.1.36
   9-cis-retinal + H2O + NAD+ -> 9-cis-retinoate + 2 H+ + NADH  (endoplasmic reticulum)
   Genes: ALDH1A1

16787. MAR06660
   9-cis-retinoate -> retinoate  (endoplasmic reticulum)

16788. (reversible)
   retinoate -> 13-cis-retinoate  (endoplasmic reticulum)

16789. MAR06662
   13-cis-retinoate -> retinoate  (endoplasmic reticulum)

16790. (reversible), EC 1.2.1.36
   2 H+ + NADH + retinoate -> 13-cis-retinal + H2O + NAD+  (endoplasmic reticulum)
   Genes: ALDH1A2

16791. MAR06673
   13-cis-retinal -> retinal  (endoplasmic reticulum)

16792. retinal:NAD+ oxidoreductase, EC 1.2.1.36
   H2O + NAD+ + retinal -> 2 H+ + NADH + retinoate  (endoplasmic reticulum)
   Genes: ALDH1A1

16793. (reversible), EC 1.2.1.36
   2 H+ + NADH + retinoate -> 13-cis-retinal + H2O + NAD+  (endoplasmic reticulum)
   Genes: ALDH1A1

16794. MAR06674_EXP_1, EC 1.2.1.36
   13-cis-retinal + H2O + NAD+ -> 2 H+ + NADH + retinoate  (endoplasmic reticulum)
   Genes: ALDH1A2

16795. MAR06701, EC 1.14.-.-
   H+ + NADPH + O2 + retinoate -> 4-hydroxy-all-trans-retinoate + H2O + NADP+  (endoplasmic reticulum)
   Genes: CYP26A1

16796. MAR06703, EC 1.14.-.-
   4-hydroxy-all-trans-retinoate + H+ + NADPH + O2 -> 4-oxo-all-trans-retinoate + 2 H2O + NADP+  (endoplasmic reticulum)
   Genes: CYP26B1

16797. MAR08713_EXP_1, EC 2.4.1.17
   retinoate + UDP-glucuronate -> retinoyl-glucuronide + UDP  (endoplasmic reticulum)
   Genes: UGT1A1

16798. MAR08713_EXP_2, EC 2.4.1.17
   retinoate + UDP-glucuronate -> retinoyl-glucuronide + UDP  (endoplasmic reticulum)
   Genes: UGT1A8

16799. MAR08713_EXP_3, EC 2.4.1.17
   retinoate + UDP-glucuronate -> retinoyl-glucuronide + UDP  (endoplasmic reticulum)
   Genes: UGT1A10

16800. MAR06674_EXP_2, EC 1.2.1.36
   13-cis-retinal + H2O + NAD+ -> 2 H+ + NADH + retinoate  (endoplasmic reticulum)
   Genes: ALDH1A1

16801. MAR06676_EXP_1, EC 1.2.1.36
   13-cis-retinal + H2O + NAD+ -> 13-cis-retinoate + 2 H+ + NADH  (endoplasmic reticulum)
   Genes: ALDH1A2

16802. (reversible), EC 1.2.1.36
   13-cis-retinoate + 2 H+ + NADH -> 13-cis-retinal + H2O + NAD+  (endoplasmic reticulum)
   Genes: ALDH1A2

16803. MAR06676_EXP_2, EC 1.2.1.36
   13-cis-retinal + H2O + NAD+ -> 13-cis-retinoate + 2 H+ + NADH  (endoplasmic reticulum)
   Genes: ALDH1A1

16804. (reversible), EC 1.2.1.36
   13-cis-retinoate + 2 H+ + NADH -> 13-cis-retinal + H2O + NAD+  (endoplasmic reticulum)
   Genes: ALDH1A1

16805. MAR06678, EC 1.14.-.-
   13-cis-retinal + H+ + NADPH + O2 -> 4-OH-13-cis-retinal + H2O + NADP+  (endoplasmic reticulum)
   Genes: CYP26A1

16806. MAR06680_EXP_1, EC 2.4.1.17
   13-cis-retinoate + UDP-glucuronate -> 13-cis-retinoyl-beta-D-glucuronide + UDP  (endoplasmic reticulum)
   Genes: UGT2B10

16807. MAR06680_EXP_10, EC 2.4.1.17
   13-cis-retinoate + UDP-glucuronate -> 13-cis-retinoyl-beta-D-glucuronide + UDP  (endoplasmic reticulum)
   Genes: UGT2B15

16808. MAR06680_EXP_11, EC 2.4.1.17
   13-cis-retinoate + UDP-glucuronate -> 13-cis-retinoyl-beta-D-glucuronide + UDP  (endoplasmic reticulum)
   Genes: UGT2B17

16809. MAR06680_EXP_12, EC 2.4.1.17
   13-cis-retinoate + UDP-glucuronate -> 13-cis-retinoyl-beta-D-glucuronide + UDP  (endoplasmic reticulum)
   Genes: UGT2B11

16810. MAR06680_EXP_13, EC 2.4.1.17
   13-cis-retinoate + UDP-glucuronate -> 13-cis-retinoyl-beta-D-glucuronide + UDP  (endoplasmic reticulum)
   Genes: UGT1A9

16811. MAR06680_EXP_14, EC 2.4.1.17
   13-cis-retinoate + UDP-glucuronate -> 13-cis-retinoyl-beta-D-glucuronide + UDP  (endoplasmic reticulum)
   Genes: UGT1A1

16812. MAR06680_EXP_15, EC 2.4.1.17
   13-cis-retinoate + UDP-glucuronate -> 13-cis-retinoyl-beta-D-glucuronide + UDP  (endoplasmic reticulum)
   Genes: UGT1A8

16813. MAR06680_EXP_16, EC 2.4.1.17
   13-cis-retinoate + UDP-glucuronate -> 13-cis-retinoyl-beta-D-glucuronide + UDP  (endoplasmic reticulum)
   Genes: UGT1A10

16814. MAR06680_EXP_17, EC 2.4.1.17
   13-cis-retinoate + UDP-glucuronate -> 13-cis-retinoyl-beta-D-glucuronide + UDP  (endoplasmic reticulum)
   Genes: UGT1A7

16815. MAR06680_EXP_18, EC 2.4.1.17
   13-cis-retinoate + UDP-glucuronate -> 13-cis-retinoyl-beta-D-glucuronide + UDP  (endoplasmic reticulum)
   Genes: UGT1A4

16816. MAR06680_EXP_19, EC 2.4.1.17
   13-cis-retinoate + UDP-glucuronate -> 13-cis-retinoyl-beta-D-glucuronide + UDP  (endoplasmic reticulum)
   Genes: UGT1A3

16817. MAR06680_EXP_2, EC 2.4.1.17
   13-cis-retinoate + UDP-glucuronate -> 13-cis-retinoyl-beta-D-glucuronide + UDP  (endoplasmic reticulum)
   Genes: UGT2A3

16818. MAR06680_EXP_20, EC 2.4.1.17
   13-cis-retinoate + UDP-glucuronate -> 13-cis-retinoyl-beta-D-glucuronide + UDP  (endoplasmic reticulum)
   Genes: UGT1A5

16819. MAR06680_EXP_3, EC 2.4.1.17
   13-cis-retinoate + UDP-glucuronate -> 13-cis-retinoyl-beta-D-glucuronide + UDP  (endoplasmic reticulum)
   Genes: UGT2B28

16820. MAR06680_EXP_4, EC 2.4.1.17
   13-cis-retinoate + UDP-glucuronate -> 13-cis-retinoyl-beta-D-glucuronide + UDP  (endoplasmic reticulum)
   Genes: UGT3A1

16821. MAR06680_EXP_5, EC 2.4.1.17
   13-cis-retinoate + UDP-glucuronate -> 13-cis-retinoyl-beta-D-glucuronide + UDP  (endoplasmic reticulum)
   Genes: UGT2B4

16822. MAR06680_EXP_6, EC 2.4.1.17
   13-cis-retinoate + UDP-glucuronate -> 13-cis-retinoyl-beta-D-glucuronide + UDP  (endoplasmic reticulum)
   Genes: UGT1A6

16823. MAR06680_EXP_7, EC 2.4.1.17
   13-cis-retinoate + UDP-glucuronate -> 13-cis-retinoyl-beta-D-glucuronide + UDP  (endoplasmic reticulum)
   Genes: UGT3A2

16824. MAR06680_EXP_8, EC 2.4.1.17
   13-cis-retinoate + UDP-glucuronate -> 13-cis-retinoyl-beta-D-glucuronide + UDP  (endoplasmic reticulum)
   Genes: UGT2B7

16825. MAR06680_EXP_9, EC 2.4.1.17
   13-cis-retinoate + UDP-glucuronate -> 13-cis-retinoyl-beta-D-glucuronide + UDP  (endoplasmic reticulum)
   Genes: UGT2A1

16826. MAR06682, EC 1.14.-.-
   13-cis-retinoate + H+ + NADPH + O2 -> 4-oxo-13-cis-retinoate + H2O + NADP+  (endoplasmic reticulum)
   Genes: CYP26B1

16827. MAR08717_EXP_1, EC 2.4.1.17
   13-cis-retinoate + UDP-glucuronate -> 13-cis-retinoyl-glucuronide + UDP  (endoplasmic reticulum)
   Genes: UGT1A1

16828. MAR08717_EXP_2, EC 2.4.1.17
   13-cis-retinoate + UDP-glucuronate -> 13-cis-retinoyl-glucuronide + UDP  (endoplasmic reticulum)
   Genes: UGT1A8

16829. MAR08717_EXP_3, EC 2.4.1.17
   13-cis-retinoate + UDP-glucuronate -> 13-cis-retinoyl-glucuronide + UDP  (endoplasmic reticulum)
   Genes: UGT1A10

16830. MAR06649, EC 1.14.14.1
   H+ + NADPH + O2 + retinal -> 4-OH-retinal + H2O + NADP+  (endoplasmic reticulum)
   Genes: CYP1A2

16831. MAR06650_EXP_1
   retinal -> 9-cis-retinal  (endoplasmic reticulum)
   Genes: RBP2

16832. MAR06654, EC 1.14.14.1
   9-cis-retinal + H+ + NADPH + O2 -> 4-OH-9-cis-retinal + H2O + NADP+  (endoplasmic reticulum)
   Genes: CYP1A2

16833. MAR06656, EC 1.14.14.1
   4-OH-9-cis-retinal + H+ + NADPH + O2 -> 4-oxo-9-cis-retinal + 2 H2O + NADP+  (endoplasmic reticulum)
   Genes: CYP1A2

16834. MAR06650_EXP_2
   retinal -> 9-cis-retinal  (endoplasmic reticulum)
   Genes: RBP1

16835. (reversible)
   retinal -> 13-cis-retinal  (endoplasmic reticulum)

16836. MAR06665, EC 1.14.-.-
   9-cis-retinoate + NADPH + O2 -> 4-oxo-9-cis-retinoate + H+ + H2O + NADP+  (endoplasmic reticulum)
   Genes: CYP26B1

16837. MAR06669_EXP_1, EC 2.4.1.17
   4-oxo-9-cis-retinoate + UDP-glucuronate -> 4-oxo-9-cis-retinoyl-beta-glucuronide + UDP  (endoplasmic reticulum)
   Genes: UGT2B10

16838. MAR06669_EXP_10, EC 2.4.1.17
   4-oxo-9-cis-retinoate + UDP-glucuronate -> 4-oxo-9-cis-retinoyl-beta-glucuronide + UDP  (endoplasmic reticulum)
   Genes: UGT2B15

16839. MAR06669_EXP_11, EC 2.4.1.17
   4-oxo-9-cis-retinoate + UDP-glucuronate -> 4-oxo-9-cis-retinoyl-beta-glucuronide + UDP  (endoplasmic reticulum)
   Genes: UGT2B17

16840. MAR06669_EXP_12, EC 2.4.1.17
   4-oxo-9-cis-retinoate + UDP-glucuronate -> 4-oxo-9-cis-retinoyl-beta-glucuronide + UDP  (endoplasmic reticulum)
   Genes: UGT2B11

16841. MAR06669_EXP_13, EC 2.4.1.17
   4-oxo-9-cis-retinoate + UDP-glucuronate -> 4-oxo-9-cis-retinoyl-beta-glucuronide + UDP  (endoplasmic reticulum)
   Genes: UGT1A9

16842. MAR06669_EXP_14, EC 2.4.1.17
   4-oxo-9-cis-retinoate + UDP-glucuronate -> 4-oxo-9-cis-retinoyl-beta-glucuronide + UDP  (endoplasmic reticulum)
   Genes: UGT1A1

16843. MAR06669_EXP_15, EC 2.4.1.17
   4-oxo-9-cis-retinoate + UDP-glucuronate -> 4-oxo-9-cis-retinoyl-beta-glucuronide + UDP  (endoplasmic reticulum)
   Genes: UGT1A8

16844. MAR06669_EXP_16, EC 2.4.1.17
   4-oxo-9-cis-retinoate + UDP-glucuronate -> 4-oxo-9-cis-retinoyl-beta-glucuronide + UDP  (endoplasmic reticulum)
   Genes: UGT1A10

16845. MAR06669_EXP_17, EC 2.4.1.17
   4-oxo-9-cis-retinoate + UDP-glucuronate -> 4-oxo-9-cis-retinoyl-beta-glucuronide + UDP  (endoplasmic reticulum)
   Genes: UGT1A7

16846. MAR06669_EXP_18, EC 2.4.1.17
   4-oxo-9-cis-retinoate + UDP-glucuronate -> 4-oxo-9-cis-retinoyl-beta-glucuronide + UDP  (endoplasmic reticulum)
   Genes: UGT1A4

16847. MAR06669_EXP_19, EC 2.4.1.17
   4-oxo-9-cis-retinoate + UDP-glucuronate -> 4-oxo-9-cis-retinoyl-beta-glucuronide + UDP  (endoplasmic reticulum)
   Genes: UGT1A3

16848. MAR06669_EXP_2, EC 2.4.1.17
   4-oxo-9-cis-retinoate + UDP-glucuronate -> 4-oxo-9-cis-retinoyl-beta-glucuronide + UDP  (endoplasmic reticulum)
   Genes: UGT2A3

16849. MAR06669_EXP_20, EC 2.4.1.17
   4-oxo-9-cis-retinoate + UDP-glucuronate -> 4-oxo-9-cis-retinoyl-beta-glucuronide + UDP  (endoplasmic reticulum)
   Genes: UGT1A5

16850. MAR06669_EXP_3, EC 2.4.1.17
   4-oxo-9-cis-retinoate + UDP-glucuronate -> 4-oxo-9-cis-retinoyl-beta-glucuronide + UDP  (endoplasmic reticulum)
   Genes: UGT2B28

16851. MAR06669_EXP_4, EC 2.4.1.17
   4-oxo-9-cis-retinoate + UDP-glucuronate -> 4-oxo-9-cis-retinoyl-beta-glucuronide + UDP  (endoplasmic reticulum)
   Genes: UGT3A1

16852. MAR06669_EXP_5, EC 2.4.1.17
   4-oxo-9-cis-retinoate + UDP-glucuronate -> 4-oxo-9-cis-retinoyl-beta-glucuronide + UDP  (endoplasmic reticulum)
   Genes: UGT2B4

16853. MAR06669_EXP_6, EC 2.4.1.17
   4-oxo-9-cis-retinoate + UDP-glucuronate -> 4-oxo-9-cis-retinoyl-beta-glucuronide + UDP  (endoplasmic reticulum)
   Genes: UGT1A6

16854. MAR06669_EXP_7, EC 2.4.1.17
   4-oxo-9-cis-retinoate + UDP-glucuronate -> 4-oxo-9-cis-retinoyl-beta-glucuronide + UDP  (endoplasmic reticulum)
   Genes: UGT3A2

16855. MAR06669_EXP_8, EC 2.4.1.17
   4-oxo-9-cis-retinoate + UDP-glucuronate -> 4-oxo-9-cis-retinoyl-beta-glucuronide + UDP  (endoplasmic reticulum)
   Genes: UGT2B7

16856. MAR06669_EXP_9, EC 2.4.1.17
   4-oxo-9-cis-retinoate + UDP-glucuronate -> 4-oxo-9-cis-retinoyl-beta-glucuronide + UDP  (endoplasmic reticulum)
   Genes: UGT2A1

16857. retinol: NADP+ oxidoreductase, EC 1.1.1.300
   NADP+ + retinol -> H+ + NADPH + retinal  (endoplasmic reticulum)
   Genes: DHRS9

16858. retinol: NADP+ oxidoreductase, EC 1.1.1.300
   NADP+ + retinol -> H+ + NADPH + retinal  (endoplasmic reticulum)
   Genes: RDH8

16859. retinol: NADP+ oxidoreductase, EC 1.1.1.300
   NADP+ + retinol -> H+ + NADPH + retinal  (endoplasmic reticulum)
   Genes: RDH10

16860. retinol: NADP+ oxidoreductase, EC 1.1.1.300
   NADP+ + retinol -> H+ + NADPH + retinal  (endoplasmic reticulum)
   Genes: RDH12

16861. retinol: NADP+ oxidoreductase, EC 1.1.1.300
   NADP+ + retinol -> H+ + NADPH + retinal  (endoplasmic reticulum)
   Genes: DHRS3

16862. retinol:NAD+ oxidoreductase, EC 1.1.1.1, 1.1.1.105
   NAD+ + retinol -> H+ + NADH + retinal  (endoplasmic reticulum)
   Genes: HSD17B6

16863. retinol:NAD+ oxidoreductase, EC 1.1.1.1, 1.1.1.105
   NAD+ + retinol -> H+ + NADH + retinal  (endoplasmic reticulum)
   Genes: ADH4

16864. retinol:NAD+ oxidoreductase, EC 1.1.1.1, 1.1.1.105
   NAD+ + retinol -> H+ + NADH + retinal  (endoplasmic reticulum)
   Genes: ADH1C

16865. retinol:NAD+ oxidoreductase, EC 1.1.1.1, 1.1.1.105
   NAD+ + retinol -> H+ + NADH + retinal  (endoplasmic reticulum)
   Genes: RDH5

16866. retinol:NAD+ oxidoreductase, EC 1.1.1.1, 1.1.1.105
   NAD+ + retinol -> H+ + NADH + retinal  (endoplasmic reticulum)
   Genes: ADHFE1

16867. retinol:NAD+ oxidoreductase, EC 1.1.1.1, 1.1.1.105
   NAD+ + retinol -> H+ + NADH + retinal  (endoplasmic reticulum)
   Genes: SDR16C5

16868. retinol:NAD+ oxidoreductase, EC 1.1.1.1, 1.1.1.105
   NAD+ + retinol -> H+ + NADH + retinal  (endoplasmic reticulum)
   Genes: ADH6

16869. retinol:NAD+ oxidoreductase, EC 1.1.1.1, 1.1.1.105
   NAD+ + retinol -> H+ + NADH + retinal  (endoplasmic reticulum)
   Genes: ADH1A

16870. retinol:NAD+ oxidoreductase, EC 1.1.1.1, 1.1.1.105
   NAD+ + retinol -> H+ + NADH + retinal  (endoplasmic reticulum)
   Genes: ADH7

16871. retinol:NAD+ oxidoreductase, EC 1.1.1.1, 1.1.1.105
   NAD+ + retinol -> H+ + NADH + retinal  (endoplasmic reticulum)
   Genes: ADH1B

16872. retinol:NAD+ oxidoreductase, EC 1.1.1.1, 1.1.1.105
   NAD+ + retinol -> H+ + NADH + retinal  (endoplasmic reticulum)
   Genes: ADH5

16873. MAR06642, EC 1.14.-.-
   H+ + NADPH + O2 + retinol -> 4-hydroxyvitamin A1 + H2O + NADP+  (endoplasmic reticulum)
   Genes: CYP26B1

16874. Activation of Suberic Acid for Formation of Suberyl Carnitine
   ATP + CoA + Suberic Acid -> AMP + PPi + Suberyl Coenzyme A  (cytosol)

16875. Transport of L-Ascorbate by Svct1 Or Svct2 Transporter
   ascorbate [extracellular] + ATP [cytosol] + H2O [cytosol] + 2 Na+ [extracellular] -> ADP [cytosol] + ascorbate [cytosol] + H+ [cytosol] + 2 Na+ [cytosol] + Pi [cytosol]
   Genes: SLC23A2 or SLC23A1

16876. Binding of Betaglucans with Glycocholate
   glycocholate + Beta-Glucans -> Beta Glucan-Glycocholate Complex  (extracellular)

16877. Binding of Betaglucans with Taurocholate
   taurocholate + Beta-Glucans -> Beta Glucan-Taurocholic Acid Complex  (extracellular)

16878. Binding of Betaglucans with Taurodeoxycholate
   taurodeoxycholate + Beta-Glucans -> Beta Glucan-Taurodeoxycholic Acid Complex  (extracellular)

16879. MAR06911, EC 1.5.5.1
   FADH2 + ubiquinone -> FAD + ubiquinol  (mitochondria)
   Genes: SDHA and SDHB and SDHC and SDHD

16880. (reversible), EC 1.5.5.1
   FAD + ubiquinol -> FADH2 + ubiquinone  (mitochondria)
   Genes: SDHA and SDHB and SDHC and SDHD

16881. diphosphate phosphohydrolase, EC 3.6.1.1
   H2O + PPi -> H+ + 2 Pi  (mitochondria)
   Genes: LHPP

16882. diphosphate phosphohydrolase, EC 3.6.1.1
   H2O + PPi -> H+ + 2 Pi  (mitochondria)
   Genes: PPA2

16883. diphosphate phosphohydrolase, EC 3.6.1.1
   H2O + PPi -> H+ + 2 Pi  (mitochondria)
   Genes: PRUNE1

16884. diphosphate phosphohydrolase, EC 3.6.1.1
   H2O + PPi -> H+ + 2 Pi  (mitochondria)
   Genes: PPA1

16885. Binding of Guar Gums with Deoxyxholic Acid
   3alpha,12alpha-dihydroxy-5beta-cholanate + Gums -> Guar Gum-Deoxyxholic Acid Complex  (extracellular)

16886. Binding of Guar Gums with Glycocholate
   glycocholate + Gums -> Guar Gum-Glycocholate Complex  (extracellular)

16887. Binding of Guar Gums with Taurocholate
   taurocholate + Gums -> Guar Gum-Taurocholic Acid Complex  (extracellular)

16888. MAR06932_EXP_1, EC 1.4.3.6, 1.4.3.21, 1.4.3.22
   H2O + O2 + spermine -> H+ + H2O2 + NH3 + spermine monoaldehyde  (extracellular)
   Genes: AOC1

16889. MAR06935_EXP_1, EC 1.4.3.6, 1.4.3.21, 1.4.3.22
   H2O + O2 + spermine monoaldehyde -> H+ + H2O2 + NH3 + spermine dialdehyde  (extracellular)
   Genes: AOC1

16890. MAR06935_EXP_2, EC 1.4.3.6, 1.4.3.21, 1.4.3.22
   H2O + O2 + spermine monoaldehyde -> H+ + H2O2 + NH3 + spermine dialdehyde  (extracellular)
   Genes: AOC3

16891. MAR06935_EXP_3, EC 1.4.3.6, 1.4.3.21, 1.4.3.22
   H2O + O2 + spermine monoaldehyde -> H+ + H2O2 + NH3 + spermine dialdehyde  (extracellular)
   Genes: AOC2

16892. MAR06932_EXP_2, EC 1.4.3.6, 1.4.3.21, 1.4.3.22
   H2O + O2 + spermine -> H+ + H2O2 + NH3 + spermine monoaldehyde  (extracellular)
   Genes: AOC3

16893. MAR06932_EXP_3, EC 1.4.3.6, 1.4.3.21, 1.4.3.22
   H2O + O2 + spermine -> H+ + H2O2 + NH3 + spermine monoaldehyde  (extracellular)
   Genes: AOC2

16894. MAR06942_EXP_1, EC 1.4.3.6, 1.4.3.21, 1.4.3.22
   H2O + O2 + spermidine -> H+ + H2O2 + NH3 + spermidine monoaldehyde 1  (extracellular)
   Genes: AOC1

16895. MAR06948_EXP_1, EC 1.4.3.6, 1.4.3.21, 1.4.3.22
   H2O + O2 + spermidine monoaldehyde 1 -> H+ + H2O2 + NH3 + spermidine dialdehyde  (extracellular)
   Genes: AOC1

16896. MAR06948_EXP_2, EC 1.4.3.6, 1.4.3.21, 1.4.3.22
   H2O + O2 + spermidine monoaldehyde 1 -> H+ + H2O2 + NH3 + spermidine dialdehyde  (extracellular)
   Genes: AOC3

16897. MAR06948_EXP_3, EC 1.4.3.6, 1.4.3.21, 1.4.3.22
   H2O + O2 + spermidine monoaldehyde 1 -> H+ + H2O2 + NH3 + spermidine dialdehyde  (extracellular)
   Genes: AOC2

16898. MAR06942_EXP_2, EC 1.4.3.6, 1.4.3.21, 1.4.3.22
   H2O + O2 + spermidine -> H+ + H2O2 + NH3 + spermidine monoaldehyde 1  (extracellular)
   Genes: AOC3

16899. MAR06942_EXP_3, EC 1.4.3.6, 1.4.3.21, 1.4.3.22
   H2O + O2 + spermidine -> H+ + H2O2 + NH3 + spermidine monoaldehyde 1  (extracellular)
   Genes: AOC2

16900. MAR06945_EXP_1, EC 1.4.3.6, 1.4.3.21, 1.4.3.22
   H2O + O2 + spermidine -> H+ + H2O2 + NH3 + spermidine monoaldehyde 2  (extracellular)
   Genes: AOC1

16901. MAR06951_EXP_1, EC 1.4.3.6, 1.4.3.21, 1.4.3.22
   H2O + O2 + spermidine monoaldehyde 2 -> H+ + H2O2 + NH3 + spermidine dialdehyde  (extracellular)
   Genes: AOC1

16902. MAR06951_EXP_2, EC 1.4.3.6, 1.4.3.21, 1.4.3.22
   H2O + O2 + spermidine monoaldehyde 2 -> H+ + H2O2 + NH3 + spermidine dialdehyde  (extracellular)
   Genes: AOC3

16903. MAR06951_EXP_3, EC 1.4.3.6, 1.4.3.21, 1.4.3.22
   H2O + O2 + spermidine monoaldehyde 2 -> H+ + H2O2 + NH3 + spermidine dialdehyde  (extracellular)
   Genes: AOC2

16904. MAR06945_EXP_2, EC 1.4.3.6, 1.4.3.21, 1.4.3.22
   H2O + O2 + spermidine -> H+ + H2O2 + NH3 + spermidine monoaldehyde 2  (extracellular)
   Genes: AOC3

16905. MAR06945_EXP_3, EC 1.4.3.6, 1.4.3.21, 1.4.3.22
   H2O + O2 + spermidine -> H+ + H2O2 + NH3 + spermidine monoaldehyde 2  (extracellular)
   Genes: AOC2

16906. Benzpyrene, NADPH:oxygen oxidoreductase (RH-hydroxylating or -epoxidizing), EC 1.14.14.1
   benzo[a]pyrene + H+ + NADPH + O2 -> benzo[a]pyrene-9,10-oxide + H2O + NADP+  (cytosol)
   Genes: CYP3A43

16907. MAR06997
   benzo[a]pyrene-9,10-oxide -> 9-hydroxybenzo[a]pyrene  (cytosol)

16908. 9-hydroxybenzo[a]pyrene, NADPH:oxygen oxidoreductase (RH-hydroxylating or -epoxidizing), EC 1.14.14.1
   9-hydroxybenzo[a]pyrene + H+ + NADPH + O2 -> 9-hydroxybenzo[a]pyrene-4,5-oxide + H2O + NADP+  (cytosol)
   Genes: CYP3A43

16909. 9-hydroxybenzo[a]pyrene, NADPH:oxygen oxidoreductase (RH-hydroxylating or -epoxidizing), EC 1.14.14.1
   9-hydroxybenzo[a]pyrene + H+ + NADPH + O2 -> 9-hydroxybenzo[a]pyrene-4,5-oxide + H2O + NADP+  (cytosol)
   Genes: CYP2C19

16910. 9-hydroxybenzo[a]pyrene, NADPH:oxygen oxidoreductase (RH-hydroxylating or -epoxidizing), EC 1.14.14.1
   9-hydroxybenzo[a]pyrene + H+ + NADPH + O2 -> 9-hydroxybenzo[a]pyrene-4,5-oxide + H2O + NADP+  (cytosol)
   Genes: CYP3A5

16911. 9-hydroxybenzo[a]pyrene, NADPH:oxygen oxidoreductase (RH-hydroxylating or -epoxidizing), EC 1.14.14.1
   9-hydroxybenzo[a]pyrene + H+ + NADPH + O2 -> 9-hydroxybenzo[a]pyrene-4,5-oxide + H2O + NADP+  (cytosol)
   Genes: CYP2C18

16912. 9-hydroxybenzo[a]pyrene, NADPH:oxygen oxidoreductase (RH-hydroxylating or -epoxidizing), EC 1.14.14.1
   9-hydroxybenzo[a]pyrene + H+ + NADPH + O2 -> 9-hydroxybenzo[a]pyrene-4,5-oxide + H2O + NADP+  (cytosol)
   Genes: CYP1B1

16913. 9-hydroxybenzo[a]pyrene, NADPH:oxygen oxidoreductase (RH-hydroxylating or -epoxidizing), EC 1.14.14.1
   9-hydroxybenzo[a]pyrene + H+ + NADPH + O2 -> 9-hydroxybenzo[a]pyrene-4,5-oxide + H2O + NADP+  (cytosol)
   Genes: CYP2C9

16914. 9-hydroxybenzo[a]pyrene, NADPH:oxygen oxidoreductase (RH-hydroxylating or -epoxidizing), EC 1.14.14.1
   9-hydroxybenzo[a]pyrene + H+ + NADPH + O2 -> 9-hydroxybenzo[a]pyrene-4,5-oxide + H2O + NADP+  (cytosol)
   Genes: CYP2C8

16915. 9-hydroxybenzo[a]pyrene, NADPH:oxygen oxidoreductase (RH-hydroxylating or -epoxidizing), EC 1.14.14.1
   9-hydroxybenzo[a]pyrene + H+ + NADPH + O2 -> 9-hydroxybenzo[a]pyrene-4,5-oxide + H2O + NADP+  (cytosol)
   Genes: CYP1A1

16916. 9-hydroxybenzo[a]pyrene, NADPH:oxygen oxidoreductase (RH-hydroxylating or -epoxidizing), EC 1.14.14.1
   9-hydroxybenzo[a]pyrene + H+ + NADPH + O2 -> 9-hydroxybenzo[a]pyrene-4,5-oxide + H2O + NADP+  (cytosol)
   Genes: CYP3A4

16917. 9-hydroxybenzo[a]pyrene, NADPH:oxygen oxidoreductase (RH-hydroxylating or -epoxidizing), EC 1.14.14.1
   9-hydroxybenzo[a]pyrene + H+ + NADPH + O2 -> 9-hydroxybenzo[a]pyrene-4,5-oxide + H2O + NADP+  (cytosol)
   Genes: CYP3A7

16918. Benzpyrene, NADPH:oxygen oxidoreductase (RH-hydroxylating or -epoxidizing), EC 1.14.14.1
   benzo[a]pyrene + H+ + NADPH + O2 -> benzo[a]pyrene-9,10-oxide + H2O + NADP+  (cytosol)
   Genes: CYP2C19

16919. Benzpyrene, NADPH:oxygen oxidoreductase (RH-hydroxylating or -epoxidizing), EC 1.14.14.1
   benzo[a]pyrene + H+ + NADPH + O2 -> benzo[a]pyrene-9,10-oxide + H2O + NADP+  (cytosol)
   Genes: CYP3A5

16920. Benzpyrene, NADPH:oxygen oxidoreductase (RH-hydroxylating or -epoxidizing), EC 1.14.14.1
   benzo[a]pyrene + H+ + NADPH + O2 -> benzo[a]pyrene-9,10-oxide + H2O + NADP+  (cytosol)
   Genes: CYP2C18

16921. Benzpyrene, NADPH:oxygen oxidoreductase (RH-hydroxylating or -epoxidizing), EC 1.14.14.1
   benzo[a]pyrene + H+ + NADPH + O2 -> benzo[a]pyrene-9,10-oxide + H2O + NADP+  (cytosol)
   Genes: CYP1B1

16922. Benzpyrene, NADPH:oxygen oxidoreductase (RH-hydroxylating or -epoxidizing), EC 1.14.14.1
   benzo[a]pyrene + H+ + NADPH + O2 -> benzo[a]pyrene-9,10-oxide + H2O + NADP+  (cytosol)
   Genes: CYP2C9

16923. Benzpyrene, NADPH:oxygen oxidoreductase (RH-hydroxylating or -epoxidizing), EC 1.14.14.1
   benzo[a]pyrene + H+ + NADPH + O2 -> benzo[a]pyrene-9,10-oxide + H2O + NADP+  (cytosol)
   Genes: CYP2C8

16924. Benzpyrene, NADPH:oxygen oxidoreductase (RH-hydroxylating or -epoxidizing), EC 1.14.14.1
   benzo[a]pyrene + H+ + NADPH + O2 -> benzo[a]pyrene-9,10-oxide + H2O + NADP+  (cytosol)
   Genes: CYP1A1

16925. Benzpyrene, NADPH:oxygen oxidoreductase (RH-hydroxylating or -epoxidizing), EC 1.14.14.1
   benzo[a]pyrene + H+ + NADPH + O2 -> benzo[a]pyrene-9,10-oxide + H2O + NADP+  (cytosol)
   Genes: CYP3A4

16926. Benzpyrene, NADPH:oxygen oxidoreductase (RH-hydroxylating or -epoxidizing), EC 1.14.14.1
   benzo[a]pyrene + H+ + NADPH + O2 -> benzo[a]pyrene-9,10-oxide + H2O + NADP+  (cytosol)
   Genes: CYP3A7

16927. Benzpyrene,NADPH:oxygen oxidoreductase (RH-hydroxylating or -epoxidizing), EC 1.14.14.1
   benzo[a]pyrene + H+ + NADPH + O2 -> benzo[a]pyrene-7,8-oxide + H2O + NADP+  (cytosol)
   Genes: CYP3A43

16928. benzo[a]pyrene-7,8-oxide hydrolase, EC 3.3.2.9
   benzo[a]pyrene-7,8-oxide + H2O -> benzo[a]pyrene-7,8-diol  (cytosol)
   Genes: EPHX1

16929. benzo[a]pyrene-7,8-oxide hydrolase (reversible), EC 3.3.2.9
   benzo[a]pyrene-7,8-diol -> benzo[a]pyrene-7,8-oxide + H2O  (cytosol)
   Genes: EPHX1

16930. benzo[a]pyrene-7,8-diol, NADPH:oxygen oxidoreductase (RH-hydroxylating or -epoxidizing), EC 1.14.14.1
   benzo[a]pyrene-7,8-diol + H+ + NADPH + O2 -> benzo[a]pyrene-7,8-dihydrodiol-9,10-oxide + H2O + NADP+  (cytosol)
   Genes: CYP3A43

16931. benzo[a]pyrene-7,8-diol, NADPH:oxygen oxidoreductase (RH-hydroxylating or -epoxidizing), EC 1.14.14.1
   benzo[a]pyrene-7,8-diol + H+ + NADPH + O2 -> benzo[a]pyrene-7,8-dihydrodiol-9,10-oxide + H2O + NADP+  (cytosol)
   Genes: CYP2C19

16932. benzo[a]pyrene-7,8-diol, NADPH:oxygen oxidoreductase (RH-hydroxylating or -epoxidizing), EC 1.14.14.1
   benzo[a]pyrene-7,8-diol + H+ + NADPH + O2 -> benzo[a]pyrene-7,8-dihydrodiol-9,10-oxide + H2O + NADP+  (cytosol)
   Genes: CYP3A5

16933. benzo[a]pyrene-7,8-diol, NADPH:oxygen oxidoreductase (RH-hydroxylating or -epoxidizing), EC 1.14.14.1
   benzo[a]pyrene-7,8-diol + H+ + NADPH + O2 -> benzo[a]pyrene-7,8-dihydrodiol-9,10-oxide + H2O + NADP+  (cytosol)
   Genes: CYP2C18

16934. benzo[a]pyrene-7,8-diol, NADPH:oxygen oxidoreductase (RH-hydroxylating or -epoxidizing), EC 1.14.14.1
   benzo[a]pyrene-7,8-diol + H+ + NADPH + O2 -> benzo[a]pyrene-7,8-dihydrodiol-9,10-oxide + H2O + NADP+  (cytosol)
   Genes: CYP1B1

16935. benzo[a]pyrene-7,8-diol, NADPH:oxygen oxidoreductase (RH-hydroxylating or -epoxidizing), EC 1.14.14.1
   benzo[a]pyrene-7,8-diol + H+ + NADPH + O2 -> benzo[a]pyrene-7,8-dihydrodiol-9,10-oxide + H2O + NADP+  (cytosol)
   Genes: CYP2C9

16936. benzo[a]pyrene-7,8-diol, NADPH:oxygen oxidoreductase (RH-hydroxylating or -epoxidizing), EC 1.14.14.1
   benzo[a]pyrene-7,8-diol + H+ + NADPH + O2 -> benzo[a]pyrene-7,8-dihydrodiol-9,10-oxide + H2O + NADP+  (cytosol)
   Genes: CYP2C8

16937. benzo[a]pyrene-7,8-diol, NADPH:oxygen oxidoreductase (RH-hydroxylating or -epoxidizing), EC 1.14.14.1
   benzo[a]pyrene-7,8-diol + H+ + NADPH + O2 -> benzo[a]pyrene-7,8-dihydrodiol-9,10-oxide + H2O + NADP+  (cytosol)
   Genes: CYP1A1

16938. benzo[a]pyrene-7,8-diol, NADPH:oxygen oxidoreductase (RH-hydroxylating or -epoxidizing), EC 1.14.14.1
   benzo[a]pyrene-7,8-diol + H+ + NADPH + O2 -> benzo[a]pyrene-7,8-dihydrodiol-9,10-oxide + H2O + NADP+  (cytosol)
   Genes: CYP3A4

16939. benzo[a]pyrene-7,8-diol, NADPH:oxygen oxidoreductase (RH-hydroxylating or -epoxidizing), EC 1.14.14.1
   benzo[a]pyrene-7,8-diol + H+ + NADPH + O2 -> benzo[a]pyrene-7,8-dihydrodiol-9,10-oxide + H2O + NADP+  (cytosol)
   Genes: CYP3A7

16940. Benzpyrene,NADPH:oxygen oxidoreductase (RH-hydroxylating or -epoxidizing), EC 1.14.14.1
   benzo[a]pyrene + H+ + NADPH + O2 -> benzo[a]pyrene-7,8-oxide + H2O + NADP+  (cytosol)
   Genes: CYP2C19

16941. Benzpyrene,NADPH:oxygen oxidoreductase (RH-hydroxylating or -epoxidizing), EC 1.14.14.1
   benzo[a]pyrene + H+ + NADPH + O2 -> benzo[a]pyrene-7,8-oxide + H2O + NADP+  (cytosol)
   Genes: CYP3A5

16942. Benzpyrene,NADPH:oxygen oxidoreductase (RH-hydroxylating or -epoxidizing), EC 1.14.14.1
   benzo[a]pyrene + H+ + NADPH + O2 -> benzo[a]pyrene-7,8-oxide + H2O + NADP+  (cytosol)
   Genes: CYP2C18

16943. Benzpyrene,NADPH:oxygen oxidoreductase (RH-hydroxylating or -epoxidizing), EC 1.14.14.1
   benzo[a]pyrene + H+ + NADPH + O2 -> benzo[a]pyrene-7,8-oxide + H2O + NADP+  (cytosol)
   Genes: CYP1B1

16944. Benzpyrene,NADPH:oxygen oxidoreductase (RH-hydroxylating or -epoxidizing), EC 1.14.14.1
   benzo[a]pyrene + H+ + NADPH + O2 -> benzo[a]pyrene-7,8-oxide + H2O + NADP+  (cytosol)
   Genes: CYP2C9

16945. Benzpyrene,NADPH:oxygen oxidoreductase (RH-hydroxylating or -epoxidizing), EC 1.14.14.1
   benzo[a]pyrene + H+ + NADPH + O2 -> benzo[a]pyrene-7,8-oxide + H2O + NADP+  (cytosol)
   Genes: CYP2C8

16946. Benzpyrene,NADPH:oxygen oxidoreductase (RH-hydroxylating or -epoxidizing), EC 1.14.14.1
   benzo[a]pyrene + H+ + NADPH + O2 -> benzo[a]pyrene-7,8-oxide + H2O + NADP+  (cytosol)
   Genes: CYP1A1

16947. Benzpyrene,NADPH:oxygen oxidoreductase (RH-hydroxylating or -epoxidizing), EC 1.14.14.1
   benzo[a]pyrene + H+ + NADPH + O2 -> benzo[a]pyrene-7,8-oxide + H2O + NADP+  (cytosol)
   Genes: CYP3A4

16948. Benzpyrene,NADPH:oxygen oxidoreductase (RH-hydroxylating or -epoxidizing), EC 1.14.14.1
   benzo[a]pyrene + H+ + NADPH + O2 -> benzo[a]pyrene-7,8-oxide + H2O + NADP+  (cytosol)
   Genes: CYP3A7

16949. benzpyrene,NADPH:oxygen oxidoreductase (RH-hydroxylating or -epoxidizing), EC 1.14.14.1
   benzo[a]pyrene + H+ + NADPH + O2 -> benzo[a]pyrene-4,5-oxide + H2O + NADP+  (cytosol)
   Genes: CYP3A43

16950. benzpyrene,NADPH:oxygen oxidoreductase (RH-hydroxylating or -epoxidizing), EC 1.14.14.1
   benzo[a]pyrene + H+ + NADPH + O2 -> benzo[a]pyrene-4,5-oxide + H2O + NADP+  (cytosol)
   Genes: CYP2C19

16951. benzpyrene,NADPH:oxygen oxidoreductase (RH-hydroxylating or -epoxidizing), EC 1.14.14.1
   benzo[a]pyrene + H+ + NADPH + O2 -> benzo[a]pyrene-4,5-oxide + H2O + NADP+  (cytosol)
   Genes: CYP3A5

16952. benzpyrene,NADPH:oxygen oxidoreductase (RH-hydroxylating or -epoxidizing), EC 1.14.14.1
   benzo[a]pyrene + H+ + NADPH + O2 -> benzo[a]pyrene-4,5-oxide + H2O + NADP+  (cytosol)
   Genes: CYP2C18

16953. benzpyrene,NADPH:oxygen oxidoreductase (RH-hydroxylating or -epoxidizing), EC 1.14.14.1
   benzo[a]pyrene + H+ + NADPH + O2 -> benzo[a]pyrene-4,5-oxide + H2O + NADP+  (cytosol)
   Genes: CYP1B1

16954. benzpyrene,NADPH:oxygen oxidoreductase (RH-hydroxylating or -epoxidizing), EC 1.14.14.1
   benzo[a]pyrene + H+ + NADPH + O2 -> benzo[a]pyrene-4,5-oxide + H2O + NADP+  (cytosol)
   Genes: CYP2C9

16955. benzpyrene,NADPH:oxygen oxidoreductase (RH-hydroxylating or -epoxidizing), EC 1.14.14.1
   benzo[a]pyrene + H+ + NADPH + O2 -> benzo[a]pyrene-4,5-oxide + H2O + NADP+  (cytosol)
   Genes: CYP2C8

16956. benzpyrene,NADPH:oxygen oxidoreductase (RH-hydroxylating or -epoxidizing), EC 1.14.14.1
   benzo[a]pyrene + H+ + NADPH + O2 -> benzo[a]pyrene-4,5-oxide + H2O + NADP+  (cytosol)
   Genes: CYP1A1

16957. benzpyrene,NADPH:oxygen oxidoreductase (RH-hydroxylating or -epoxidizing), EC 1.14.14.1
   benzo[a]pyrene + H+ + NADPH + O2 -> benzo[a]pyrene-4,5-oxide + H2O + NADP+  (cytosol)
   Genes: CYP3A4

16958. benzpyrene,NADPH:oxygen oxidoreductase (RH-hydroxylating or -epoxidizing), EC 1.14.14.1
   benzo[a]pyrene + H+ + NADPH + O2 -> benzo[a]pyrene-4,5-oxide + H2O + NADP+  (cytosol)
   Genes: CYP3A7

16959. naphthalene, NADPH:oxygen oxidoreductase (RH-hydroxylating or -epoxidizing), EC 1.14.14.1
   H+ + NADPH + naphthalene + O2 -> (1R,2S)-naphthalene 1,2-oxide + H2O + NADP+  (cytosol)
   Genes: CYP3A43

16960. (1R,2S)-naphthalene 1,2-oxide hydrolase, EC 3.3.2.9
   (1R,2S)-naphthalene 1,2-oxide + H2O -> 1,2-dihydronaphthalene-1,2-diol  (cytosol)
   Genes: EPHX1

16961. 1,2-Dihydronaphthalene-1,2-diol dehydrogenase, EC 1.3.1.20
   1,2-dihydronaphthalene-1,2-diol + NADP+ -> H+ + NADPH + naphthalene-1,2-diol  (cytosol)
   Genes: DHDH

16962. MAR07006
   naphthalene-1,2-diol -> 1,2-naphthoquinone + 2 H+  (cytosol)

16963. 1,2-Dihydronaphthalene-1,2-diol dehydrogenase, EC 1.3.1.20
   1,2-dihydronaphthalene-1,2-diol + NADP+ -> H+ + NADPH + naphthalene-1,2-diol  (cytosol)
   Genes: AKR1C2

16964. 1,2-Dihydronaphthalene-1,2-diol dehydrogenase, EC 1.3.1.20
   1,2-dihydronaphthalene-1,2-diol + NADP+ -> H+ + NADPH + naphthalene-1,2-diol  (cytosol)
   Genes: AKR1C1

16965. 1,2-Dihydronaphthalene-1,2-diol dehydrogenase, EC 1.3.1.20
   1,2-dihydronaphthalene-1,2-diol + NADP+ -> H+ + NADPH + naphthalene-1,2-diol  (cytosol)
   Genes: AKR1C3

16966. 1,2-Dihydronaphthalene-1,2-diol dehydrogenase, EC 1.3.1.20
   1,2-dihydronaphthalene-1,2-diol + NADP+ -> H+ + NADPH + naphthalene-1,2-diol  (cytosol)
   Genes: AKR1C4

16967. 1,2-Dihydronaphthalene-1,2-diol, NADPH:oxygen oxidoreductase (RH-hydroxylating or -epoxidizing)
   1,2-dihydronaphthalene-1,2-diol + H+ + NADPH + O2 -> 1,2-dihydroxy-3,4-epoxy-1,2,3,4-tetrahydronaphthalene + H2O + NADP+  (cytosol)

16968. MAR07008
   (1R,2S)-naphthalene 1,2-oxide -> 1-naphthol  (cytosol)

16969. MAR07009
   1-naphthol + H+ + NADPH + O2 -> 1,4-dihydroxynaphthalene + H2O + NADP+  (cytosol)

16970. MAR07010
   1,4-dihydroxynaphthalene -> 1,4-naphthoquinone + 2 H+  (cytosol)

16971. MAR07011
   (1R,2S)-naphthalene 1,2-oxide -> 2-naphthol  (cytosol)

16972. beta-Naphthol, NADPH:oxygen oxidoreductase (RH-hydroxylating or -epoxidizing)
   2-naphthol + H+ + NADPH + O2 -> H2O + NADP+ + naphthalene-1,2-diol  (cytosol)

16973. naphthalene, NADPH:oxygen oxidoreductase (RH-hydroxylating or -epoxidizing), EC 1.14.14.1
   H+ + NADPH + naphthalene + O2 -> (1R,2S)-naphthalene 1,2-oxide + H2O + NADP+  (cytosol)
   Genes: CYP2C19

16974. naphthalene, NADPH:oxygen oxidoreductase (RH-hydroxylating or -epoxidizing), EC 1.14.14.1
   H+ + NADPH + naphthalene + O2 -> (1R,2S)-naphthalene 1,2-oxide + H2O + NADP+  (cytosol)
   Genes: CYP3A5

16975. naphthalene, NADPH:oxygen oxidoreductase (RH-hydroxylating or -epoxidizing), EC 1.14.14.1
   H+ + NADPH + naphthalene + O2 -> (1R,2S)-naphthalene 1,2-oxide + H2O + NADP+  (cytosol)
   Genes: CYP2C18

16976. naphthalene, NADPH:oxygen oxidoreductase (RH-hydroxylating or -epoxidizing), EC 1.14.14.1
   H+ + NADPH + naphthalene + O2 -> (1R,2S)-naphthalene 1,2-oxide + H2O + NADP+  (cytosol)
   Genes: CYP1B1

16977. naphthalene, NADPH:oxygen oxidoreductase (RH-hydroxylating or -epoxidizing), EC 1.14.14.1
   H+ + NADPH + naphthalene + O2 -> (1R,2S)-naphthalene 1,2-oxide + H2O + NADP+  (cytosol)
   Genes: CYP2C9

16978. naphthalene, NADPH:oxygen oxidoreductase (RH-hydroxylating or -epoxidizing), EC 1.14.14.1
   H+ + NADPH + naphthalene + O2 -> (1R,2S)-naphthalene 1,2-oxide + H2O + NADP+  (cytosol)
   Genes: CYP2C8

16979. naphthalene, NADPH:oxygen oxidoreductase (RH-hydroxylating or -epoxidizing), EC 1.14.14.1
   H+ + NADPH + naphthalene + O2 -> (1R,2S)-naphthalene 1,2-oxide + H2O + NADP+  (cytosol)
   Genes: CYP1A1

16980. naphthalene, NADPH:oxygen oxidoreductase (RH-hydroxylating or -epoxidizing), EC 1.14.14.1
   H+ + NADPH + naphthalene + O2 -> (1R,2S)-naphthalene 1,2-oxide + H2O + NADP+  (cytosol)
   Genes: CYP3A4

16981. naphthalene, NADPH:oxygen oxidoreductase (RH-hydroxylating or -epoxidizing), EC 1.14.14.1
   H+ + NADPH + naphthalene + O2 -> (1R,2S)-naphthalene 1,2-oxide + H2O + NADP+  (cytosol)
   Genes: CYP3A7

16982. Naphthalene, NADPH:oxygen oxidoreductase (RH-hydroxylating or -epoxidizing), EC 1.14.14.1
   H+ + NADPH + naphthalene + O2 -> (1S,2R)-naphthalene 1,2-oxide + H2O + NADP+  (cytosol)
   Genes: CYP3A43

16983. (1S,2R)-naphthalene 1,2-oxide hydrolase, EC 3.3.2.9
   (1S,2R)-naphthalene 1,2-oxide + H2O -> 1,2-dihydronaphthalene-1,2-diol  (cytosol)
   Genes: EPHX1

16984. MAR07015
   (1S,2R)-naphthalene 1,2-oxide -> 1-naphthol  (cytosol)

16985. MAR07016
   (1S,2R)-naphthalene 1,2-oxide -> 2-naphthol  (cytosol)

16986. Naphthalene, NADPH:oxygen oxidoreductase (RH-hydroxylating or -epoxidizing), EC 1.14.14.1
   H+ + NADPH + naphthalene + O2 -> (1S,2R)-naphthalene 1,2-oxide + H2O + NADP+  (cytosol)
   Genes: CYP2C19

16987. Naphthalene, NADPH:oxygen oxidoreductase (RH-hydroxylating or -epoxidizing), EC 1.14.14.1
   H+ + NADPH + naphthalene + O2 -> (1S,2R)-naphthalene 1,2-oxide + H2O + NADP+  (cytosol)
   Genes: CYP3A5

16988. Naphthalene, NADPH:oxygen oxidoreductase (RH-hydroxylating or -epoxidizing), EC 1.14.14.1
   H+ + NADPH + naphthalene + O2 -> (1S,2R)-naphthalene 1,2-oxide + H2O + NADP+  (cytosol)
   Genes: CYP2C18

16989. Naphthalene, NADPH:oxygen oxidoreductase (RH-hydroxylating or -epoxidizing), EC 1.14.14.1
   H+ + NADPH + naphthalene + O2 -> (1S,2R)-naphthalene 1,2-oxide + H2O + NADP+  (cytosol)
   Genes: CYP1B1

16990. Naphthalene, NADPH:oxygen oxidoreductase (RH-hydroxylating or -epoxidizing), EC 1.14.14.1
   H+ + NADPH + naphthalene + O2 -> (1S,2R)-naphthalene 1,2-oxide + H2O + NADP+  (cytosol)
   Genes: CYP2C9

16991. Naphthalene, NADPH:oxygen oxidoreductase (RH-hydroxylating or -epoxidizing), EC 1.14.14.1
   H+ + NADPH + naphthalene + O2 -> (1S,2R)-naphthalene 1,2-oxide + H2O + NADP+  (cytosol)
   Genes: CYP2C8

16992. Naphthalene, NADPH:oxygen oxidoreductase (RH-hydroxylating or -epoxidizing), EC 1.14.14.1
   H+ + NADPH + naphthalene + O2 -> (1S,2R)-naphthalene 1,2-oxide + H2O + NADP+  (cytosol)
   Genes: CYP1A1

16993. Naphthalene, NADPH:oxygen oxidoreductase (RH-hydroxylating or -epoxidizing), EC 1.14.14.1
   H+ + NADPH + naphthalene + O2 -> (1S,2R)-naphthalene 1,2-oxide + H2O + NADP+  (cytosol)
   Genes: CYP3A4

16994. Naphthalene, NADPH:oxygen oxidoreductase (RH-hydroxylating or -epoxidizing), EC 1.14.14.1
   H+ + NADPH + naphthalene + O2 -> (1S,2R)-naphthalene 1,2-oxide + H2O + NADP+  (cytosol)
   Genes: CYP3A7

16995. MAR07017_EXP_1, EC 1.14.14.1
   aflatoxin B1 + H+ + NADPH + O2 -> aflatoxin Q1 + H2O + NADP+  (cytosol)
   Genes: CYP3A43

16996. MAR07017_EXP_10, EC 1.14.14.1
   aflatoxin B1 + H+ + NADPH + O2 -> aflatoxin Q1 + H2O + NADP+  (cytosol)
   Genes: CYP2C19

16997. MAR07017_EXP_2, EC 1.14.14.1
   aflatoxin B1 + H+ + NADPH + O2 -> aflatoxin Q1 + H2O + NADP+  (cytosol)
   Genes: CYP3A5

16998. MAR07017_EXP_3, EC 1.14.14.1
   aflatoxin B1 + H+ + NADPH + O2 -> aflatoxin Q1 + H2O + NADP+  (cytosol)
   Genes: CYP2C18

16999. MAR07017_EXP_4, EC 1.14.14.1
   aflatoxin B1 + H+ + NADPH + O2 -> aflatoxin Q1 + H2O + NADP+  (cytosol)
   Genes: CYP1B1

17000. MAR07017_EXP_5, EC 1.14.14.1
   aflatoxin B1 + H+ + NADPH + O2 -> aflatoxin Q1 + H2O + NADP+  (cytosol)
   Genes: CYP2C9

17001. MAR07017_EXP_6, EC 1.14.14.1
   aflatoxin B1 + H+ + NADPH + O2 -> aflatoxin Q1 + H2O + NADP+  (cytosol)
   Genes: CYP2C8

17002. MAR07017_EXP_7, EC 1.14.14.1
   aflatoxin B1 + H+ + NADPH + O2 -> aflatoxin Q1 + H2O + NADP+  (cytosol)
   Genes: CYP1A1

17003. MAR07017_EXP_8, EC 1.14.14.1
   aflatoxin B1 + H+ + NADPH + O2 -> aflatoxin Q1 + H2O + NADP+  (cytosol)
   Genes: CYP3A4